Nitrotoluene degradation in Moraxella catarrhalis
Subsystem of 480.345 (emmamglass/PATHGENN), a genome-scale metabolic model of Moraxella catarrhalis. It holds 3 reactions and 3 genes.
The model file names no subsystems; reactions are grouped by the subsystem or pathway that their identifiers have in BiGG, VMH, KEGG or MetaCyc, so a group may be only a fragment of its pathway.
The model names genes by KEGG entries, such as fki:FK004_03180. These are probably homologs, not this organism's own genes.

1. rxn07804 (rxn07804_c), EC 1.-.-.-
   Trinitrotoluene + 2 NADPH + 2 H+ <=> 4-Hydroxylamino-2,6-dinitrotoluene + H2O + 2 NADP  (cytosol)
   Genes: fki:FK004_03180 or halo:BWR19_12765 or mct:MCR_1711

2. rxn07807 (rxn07807_c), EC 1.-.-.-
   2 NADH + 2 H+ + Trinitrotoluene <=> H2O + 2 NAD + 4-Hydroxylamino-2,6-dinitrotoluene  (cytosol)
   Genes: fki:FK004_03180 or halo:BWR19_12765 or mct:MCR_1711

3. rxn07832 (rxn07832_c), EC 1.-.-.-
   2 NADH + 2 H+ + Trinitrotoluene <=> 2-Hydroxylamino-4,6-dinitrotoluene + H2O + 2 NAD  (cytosol)
   Genes: fki:FK004_03180 or halo:BWR19_12765 or mct:MCR_1711